Two-component system - Chryseobacterium sp. 3008163
KEGG pathway chrs02020
Organism: Chryseobacterium sp. 3008163 (Prokaryotes > Bacteria > Bacteroidota > Chryseobacterium)
Genes are placed on KEGG's reference pathway by orthology. The organism may not use every step.
Only part of this genome's gene assignments is listed here.
Class: Environmental Information Processing > Signal transduction

[Interactions and regulation (reference wiring, genes placed by orthology)]
* Orthophosphate is linked to EAG08_08350 [phoR] (relation type not given).
* Oxygen is linked to EAG08_17415 [fixL] (relation type not given).

[Genes]
* EAG08_02910: cytochrome ubiquinol oxidase subunit I [K00425; EC 7.1.1.7]
* EAG08_02915: cytochrome d ubiquinol oxidase subunit II [K00426; EC 7.1.1.7]
* EAG08_00285: protein-glutamate O-methyltransferase CheR [K00575; EC 2.1.1.80]
* EAG08_01920: acetyl-CoA C-acyltransferase [K00626; EC 2.3.1.9]
* EAG08_01930: acetyl-CoA C-acetyltransferase [K00626; EC 2.3.1.9]
* EAG08_19775: acetyl-CoA C-acyltransferase [K00626; EC 2.3.1.9]
* EAG08_06785: pectin esterase [K01051; EC 3.1.1.11]
* EAG08_06820: pectin esterase [K01051; EC 3.1.1.11]
* EAG08_17490: alkaline phosphatase [K01077; EC 3.1.3.1]
* kdpB (EAG08_09125): K(+)-transporting ATPase subunit B [K01547; EC 7.2.2.6]
* EAG08_00825: UDP-N-acetylglucosamine 2-epimerase (non-hydrolyzing) [K01791; EC 5.1.3.14]
* EAG08_10230: glutamine synthetase type III [K01915; EC 6.3.1.2]
* EAG08_00845: polysaccharide export protein [K01991]
* dnaA (EAG08_02705): chromosomal replication initiator protein [K02313]
* rpoN (EAG08_15330): RNA polymerase sigma-54 factor [K03092]
* EAG08_00280: chemotaxis protein CheB [K03412; EC 3.1.1.61, 3.5.1.44]
* EAG08_09075: PDZ domain-containing protein [K04771; EC 3.4.21.107]
* EAG08_17510: FecR family protein [K07165]
* EAG08_08350: sensor histidine kinase [K07636; EC 2.7.13.3]
* EAG08_04270: sensor histidine kinase [K08082; EC 2.7.13.3]
* EAG08_02875: dicarboxylate/amino acid:cation symporter [K11103]
* EAG08_19320: TolC family protein [K12340]
* EAG08_17415: PAS domain S-box protein [K14986; EC 2.7.13.3]
* ccoN (EAG08_12705): cytochrome-c oxidase, cbb3-type subunit I [K15862; EC 7.1.1.9]
* EAG08_00840: polysaccharide biosynthesis tyrosine autokinase [K16692; EC 2.7.10.3]
* EAG08_13190: polysaccharide biosynthesis tyrosine autokinase [K16692; EC 2.7.10.3]
* EAG08_14540: vancomycin B-type resistance protein [K18346]
* EAG08_11960: lantibiotic dehydratase [K20483; EC 3.13.2.4]
* EAG08_19630: hypothetical protein [K20484; EC 3.13.2.4]
* EAG08_02700: low molecular weight phosphotyrosine protein phosphatase [K25307; EC 3.1.3.48]
